blankName (kaist-sbml/BtaSBML2964): Acyl-CoA hydrolysis
Organism: Homo sapiens
64 reactions and 8 genes.

1. MAR00154, EC 3.1.2.2
   H2O + propanoyl-CoA -> CoA + H+ + propanoate  (cytosol)
   Genes: ACOT7 or ACOT2 or ACOT9 or BAAT or ACOT4
   Evidence: PMID 11013297, 11013297

2. MAR00189, EC 3.1.2.2
   H2O + lauroyl-CoA -> CoA + H+ + lauric acid  (cytosol)
   Genes: ACOT7 or ACOT2 or BAAT or ACOT4

3. MAR00193, EC 3.1.2.2
   H2O + tridecanoyl-CoA -> CoA + H+ + tridecylic acid  (cytosol)
   Genes: ACOT7 or ACOT2 or BAAT or ACOT4

4. MAR00197, EC 3.1.2.2
   H2O + myristoyl-CoA -> CoA + H+ + myristic acid  (cytosol)
   Genes: ACOT7 or ACOT2 or BAAT or ACOT4

5. MAR00201, EC 3.1.2.2
   (9E)-tetradecenoyl-CoA + H2O -> (9E)-tetradecenoic acid + CoA + H+  (cytosol)
   Genes: ACOT7 or ACOT2 or BAAT or ACOT4

6. MAR00206, EC 3.1.2.2
   (7Z)-tetradecenoyl-CoA + H2O -> (7Z)-tetradecenoic acid + CoA + H+  (cytosol)
   Genes: ACOT7 or ACOT2 or BAAT or ACOT4

7. MAR00210, EC 3.1.2.2
   5-tetradecenoyl-CoA + H2O -> CoA + H+ + physeteric acid  (cytosol)
   Genes: ACOT7 or ACOT2 or BAAT or ACOT4

8. MAR00214, EC 3.1.2.2
   H2O + pentadecanoyl-CoA -> CoA + H+ + pentadecylic acid  (cytosol)
   Genes: ACOT7 or ACOT2 or BAAT or ACOT4

9. palmitoyl-CoA hydrolase, EC 3.1.2.2
   H2O + palmitoyl-CoA -> CoA + H+ + palmitate  (cytosol)
   Genes: ACOT7 or ACOT2 or BAAT or ACOT4 or PPT2

10. MAR00230, EC 3.1.2.2
   H2O + palmitoleoyl-CoA -> CoA + H+ + palmitolate  (cytosol)
   Genes: ACOT7 or ACOT2 or BAAT or ACOT4

11. MAR00234, EC 3.1.2.2
   7-hexadecenoyl-CoA + H2O -> 7-palmitoleic acid + CoA + H+  (cytosol)
   Genes: ACOT7 or ACOT2 or BAAT or ACOT4

12. MAR00238, EC 3.1.2.2
   H2O + heptadecanoyl-CoA -> CoA + H+ + margaric acid  (cytosol)
   Genes: ACOT7 or ACOT2 or BAAT or ACOT4

13. MAR00242, EC 3.1.2.2
   (10Z)-heptadecenoyl-CoA + H2O -> (10Z)-heptadecenoic acid + CoA + H+  (cytosol)
   Genes: ACOT7 or ACOT2 or BAAT or ACOT4

14. MAR00246, EC 3.1.2.2
   9-heptadecenoyl-CoA + H2O -> 9-heptadecylenic acid + CoA + H+  (cytosol)
   Genes: ACOT7 or ACOT2 or BAAT or ACOT4

15. stearoyl-CoA hydrolase, EC 3.1.2.2
   H2O + stearoyl-CoA -> CoA + H+ + stearate  (cytosol)
   Genes: ACOT7 or ACOT2 or BAAT or ACOT4
   Evidence: PMID 10092594, 9153233, 16103133, 16940157, 16103133, 16940157, 10578051, 16103133, 16940157, 16103133, 16940157, 16103133, 16940157, 16940157

16. MAR00256, EC 3.1.2.2
   (13Z)-octadecenoyl-CoA + H2O -> (13Z)-octadecenoic acid + CoA + H+  (cytosol)
   Genes: ACOT7 or ACOT2 or BAAT or ACOT4

17. MAR00260, EC 3.1.2.2
   cis-vaccenoyl-CoA + H2O -> cis-vaccenic acid + CoA + H+  (cytosol)
   Genes: ACOT7 or ACOT2 or BAAT or ACOT4

18. MAR00264, EC 3.1.2.2
   H2O + oleoyl-CoA -> CoA + H+ + oleate  (cytosol)
   Genes: ACOT7 or ACOT2 or BAAT or ACOT4

19. MAR00268, EC 3.1.2.2
   (9E)-octadecenoyl-CoA + H2O -> CoA + elaidate + H+  (cytosol)
   Genes: ACOT7 or ACOT2 or BAAT or ACOT4

20. MAR00272, EC 3.1.2.2
   (7Z)-octadecenoyl-CoA + H2O -> (7Z)-octadecenoic acid + CoA + H+  (cytosol)
   Genes: ACOT7 or ACOT2 or BAAT or ACOT4

21. MAR00276, EC 3.1.2.2
   (6Z,9Z)-octadecadienoyl-CoA + H2O -> (6Z,9Z)-octadecadienoic acid + CoA + H+  (cytosol)
   Genes: ACOT7 or ACOT2 or BAAT or ACOT4

22. MAR00280, EC 3.1.2.2
   H2O + nonadecanoyl-CoA -> CoA + H+ + nonadecylic acid  (cytosol)
   Genes: ACOT7 or ACOT2 or BAAT or ACOT4

23. Icosanoyl-CoA hydrolase, EC 3.1.2.2
   eicosanoyl-CoA + H2O -> CoA + eicosanoate + H+  (cytosol)
   Genes: ACOT7 or ACOT2 or BAAT or ACOT4
   Evidence: PMID 10092594, 9153233, 16103133, 16940157, 16103133, 16940157, 10578051, 16103133, 16940157, 16103133, 16940157, 16103133, 16940157, 16940157

24. MAR00290, EC 3.1.2.2
   (13Z)-eicosenoyl-CoA + H2O -> (13Z)-eicosenoic acid + CoA + H+  (cytosol)
   Genes: ACOT7 or ACOT2 or BAAT or ACOT4

25. MAR00294, EC 3.1.2.2
   (11Z)-eicosenoyl-CoA + H2O -> cis-gondoic acid + CoA + H+  (cytosol)
   Genes: ACOT7 or ACOT2 or BAAT or ACOT4

26. MAR00298, EC 3.1.2.2
   9-eicosenoyl-CoA + H2O -> 9-eicosenoic acid + CoA + H+  (cytosol)
   Genes: ACOT7 or ACOT2 or BAAT or ACOT4

27. MAR00302, EC 3.1.2.2
   (8Z,11Z)-eicosadienoyl-CoA + H2O -> 8,11-eicosadienoic acid + CoA + H+  (cytosol)
   Genes: ACOT7 or ACOT2 or BAAT or ACOT4

28. MAR00306, EC 3.1.2.2
   (5Z,8Z,11Z)-eicosatrienoyl-CoA + H2O -> CoA + H+ + mead acid  (cytosol)
   Genes: ACOT7 or ACOT2 or BAAT or ACOT4

29. MAR00310, EC 3.1.2.2
   H2O + heneicosanoyl-CoA -> CoA + H+ + henicosanoic acid  (cytosol)
   Genes: ACOT7 or ACOT2 or BAAT or ACOT4

30. MAR00314, EC 3.1.2.2
   docosanoyl-CoA + H2O -> behenic acid + CoA + H+  (cytosol)
   Genes: ACOT7 or ACOT2 or BAAT or ACOT4
   Evidence: PMID 10092594, 9153233, 16103133, 16940157, 16103133, 16940157, 10578051, 16103133, 16940157, 16103133, 16940157, 16103133, 16940157, 16940157

31. MAR00320, EC 3.1.2.2
   (13Z)-docosenoyl-CoA + H2O -> cis-erucic acid + CoA + H+  (cytosol)
   Genes: ACOT7 or ACOT2 or BAAT or ACOT4

32. MAR00324, EC 3.1.2.2
   (11Z)-docosenoyl-CoA + H2O -> cis-cetoleic acid + CoA + H+  (cytosol)
   Genes: ACOT7 or ACOT2 or BAAT or ACOT4

33. MAR00328, EC 3.1.2.2
   H2O + tricosanoyl-CoA -> CoA + H+ + tricosanoic acid  (cytosol)
   Genes: ACOT7 or ACOT2 or BAAT or ACOT4

34. MAR00332, EC 3.1.2.2
   H2O + tetracosanoyl-CoA -> CoA + H+ + lignocerate  (cytosol)
   Genes: ACOT7 or ACOT2 or BAAT or ACOT4
   Evidence: PMID 10092594, 9153233, 16103133, 16940157, 16103133, 16940157, 10578051, 16103133, 16940157, 16103133, 16940157, 16103133, 16940157, 16940157

35. MAR00338, EC 3.1.2.2
   (15Z)-tetracosenoyl-CoA + H2O -> CoA + H+ + nervonic acid  (cytosol)
   Genes: ACOT7 or ACOT2 or BAAT or ACOT4

36. MAR00342, EC 3.1.2.2
   H2O + hexacosanoyl-CoA -> cerotic acid + CoA + H+  (cytosol)
   Genes: ACOT7 or ACOT2 or BAAT or ACOT4

37. MAR00346, EC 3.1.2.2
   H2O + hexacosenoyl-CoA -> CoA + H+ + ximenic acid  (cytosol)
   Genes: ACOT7 or ACOT2 or BAAT or ACOT4

38. MAR00350, EC 3.1.2.2
   H2O + linolenoyl-CoA -> CoA + H+ + linolenate  (cytosol)
   Genes: ACOT7 or ACOT2 or BAAT or ACOT4

39. MAR00354, EC 3.1.2.2
   (6Z,9Z,12Z,15Z)-octadecatetraenoyl-CoA + H2O -> CoA + H+ + stearidonic acid  (cytosol)
   Genes: ACOT7 or ACOT2 or BAAT or ACOT4

40. MAR00358, EC 3.1.2.2
   (8Z,11Z,14Z,17Z)-eicosatetraenoyl-CoA + H2O -> CoA + H+ + omega-3-arachidonic acid  (cytosol)
   Genes: ACOT7 or ACOT2 or BAAT or ACOT4

41. (5Z,8Z,11Z,14Z,17Z)-icosapentaenoyl-CoA hydrolase, EC 3.1.2.2
   (5Z,8Z,11Z,14Z,17Z)-eicosapentaenoyl-CoA + H2O -> CoA + EPA + H+  (cytosol)
   Genes: ACOT7 or ACOT2 or BAAT or ACOT4

42. MAR00366, EC 3.1.2.2
   (7Z,10Z,13Z,16Z,19Z)-docosapentaenoyl-CoA + H2O -> CoA + DPA + H+  (cytosol)
   Genes: ACOT7 or ACOT2 or BAAT or ACOT4

43. MAR00370, EC 3.1.2.2
   (9Z,12Z,15Z,18Z,21Z)-tetracosapentaenoyl-CoA + H2O -> (9Z,12Z,15Z,18Z,21Z)-TPA + CoA + H+  (cytosol)
   Genes: ACOT7 or ACOT2 or BAAT or ACOT4

44. MAR00374, EC 3.1.2.2
   (6Z,9Z,12Z,15Z,18Z,21Z)-tetracosahexaenoyl-CoA + H2O -> (6Z,9Z,12Z,15Z,18Z,21Z)-THA + CoA + H+  (cytosol)
   Genes: ACOT7 or ACOT2 or BAAT or ACOT4

45. MAR00378, EC 3.1.2.2
   (4Z,7Z,10Z,13Z,16Z,19Z)-docosahexaenoyl-CoA + H2O -> CoA + DHA + H+  (cytosol)
   Genes: ACOT7 or ACOT2 or BAAT or ACOT4

46. MAR00382, EC 3.1.2.2
   (11Z,14Z,17Z)-eicosatrienoyl-CoA + H2O -> (11Z,14Z,17Z)-eicosatrienoic acid + CoA + H+  (cytosol)
   Genes: ACOT7 or ACOT2 or BAAT or ACOT4

47. MAR00386, EC 3.1.2.2
   13,16,19-docosatrienoyl-CoA + H2O -> 13,16,19-docosatrienoic acid + CoA + H+  (cytosol)
   Genes: ACOT7 or ACOT2 or BAAT or ACOT4

48. MAR00390, EC 3.1.2.2
   10,13,16,19-docosatetraenoyl-CoA + H2O -> 10,13,16,19-docosatetraenoic acid + CoA + H+  (cytosol)
   Genes: ACOT7 or ACOT2 or BAAT or ACOT4

49. MAR00394, EC 3.1.2.2
   12,15,18,21-tetracosatetraenoyl-CoA + H2O -> 12,15,18,21-tetracosatetraenoic acid + CoA + H+  (cytosol)
   Genes: ACOT7 or ACOT2 or BAAT or ACOT4

50. Linoleoyl-CoA hydrolase, EC 3.1.2.2
   H2O + linoleoyl-CoA -> CoA + H+ + linoleate  (cytosol)
   Genes: ACOT7 or ACOT2 or BAAT or ACOT4

51. MAR00402, EC 3.1.2.2
   gamma-linolenoyl-CoA + H2O -> CoA + gamma-linolenate + H+  (cytosol)
   Genes: ACOT7 or ACOT2 or BAAT or ACOT4

52. MAR00406, EC 3.1.2.2
   dihomo-gamma-linolenoyl-CoA + H2O -> CoA + dihomo-gamma-linolenate + H+  (cytosol)
   Genes: ACOT7 or ACOT2 or BAAT or ACOT4

53. MAR00410, EC 3.1.2.2
   arachidonyl-CoA + H2O -> arachidonate + CoA + H+  (cytosol)
   Genes: ACOT7 or ACOT2 or BAAT or ACOT4

54. MAR00414, EC 3.1.2.2
   (7Z,10Z,13Z,16Z)-docosatetraenoyl-CoA + H2O -> adrenic acid + CoA + H+  (cytosol)
   Genes: ACOT7 or ACOT2 or BAAT or ACOT4

55. MAR00418, EC 3.1.2.2
   (9Z,12Z,15Z,18Z)-tetracosatetraenoyl-CoA + H2O -> (9Z,12Z,15Z,18Z)-TTA + CoA + H+  (cytosol)
   Genes: ACOT7 or ACOT2 or BAAT or ACOT4

56. MAR00422, EC 3.1.2.2
   (6Z,9Z,12Z,15Z,18Z)-tetracosapentaenoyl-CoA + H2O -> (6Z,9Z,12Z,15Z,18Z)-TPA + CoA + H+  (cytosol)
   Genes: ACOT7 or ACOT2 or BAAT or ACOT4

57. MAR00426, EC 3.1.2.2
   (4Z,7Z,10Z,13Z,16Z)-docosapentaenoyl-CoA + H2O -> (4Z,7Z,10Z,13Z,16Z)-DPA + CoA + H+  (cytosol)
   Genes: ACOT7 or ACOT2 or BAAT or ACOT4

58. MAR00430, EC 3.1.2.2
   (11Z,14Z)-eicosadienoyl-CoA + H2O -> (11Z,14Z)-eicosadienoic acid + CoA + H+  (cytosol)
   Genes: ACOT7 or ACOT2 or BAAT or ACOT4

59. MAR00434, EC 3.1.2.2
   (13Z,16Z)-docosadienoyl-CoA + H2O -> (13Z,16Z)-docosadienoic acid + CoA + H+  (cytosol)
   Genes: ACOT7 or ACOT2 or BAAT or ACOT4

60. MAR00438, EC 3.1.2.2
   10,13,16-docosatrienoyl-CoA + H2O -> 10,13,16-docosatriynoic acid + CoA + H+  (cytosol)
   Genes: ACOT7 or ACOT2 or BAAT or ACOT4

61. MAR03009, EC 3.1.2.2
   H2O + propanoyl-CoA -> CoA + H+ + propanoate  (peroxisome)
   Genes: ACOT7 or ACOT2 or BAAT or ACOT4
   Evidence: PMID 11013297, 11013297

62. Acetyl-CoA hydrolase, EC 3.1.2.27
   acetyl-CoA + H2O -> acetate + CoA + H+  (peroxisome)
   Genes: ACOT8 or ACOT12
   Evidence: PMID 10092594, 16756494

63. Formyl-CoA hydrolase
   formyl-CoA + H2O -> CoA + formate + H+  (peroxisome)
   Evidence: PMID 9166898

64. Formyl-CoA hydrolase
   formyl-CoA + H2O -> CoA + formate + H+  (cytosol)
   Evidence: PMID 9166898